# Cardiolipin Biosynthesis CL(18:0/20:4(5Z,8Z,11Z,14Z)/16:1(9Z)/16:0) (SMP0249755)

Organism: Homo sapiens
Category: Metabolite Pathway / Metabolic

## Reactions among these elements
1. Dihydroxyacetone phosphate + NADH => Glycerol 3-phosphate + NAD; enzyme: Glycerol-3-phosphate dehydrogenase [NAD(+)], cytoplasmic (GPD1)
2. LysoPA(18:0/0:0) + Arachidonyl-CoA => PA(18:0/20:4(5Z,8Z,11Z,14Z)) + Coenzyme A; enzyme: 1-Acyl-sn-glycerol-3-phosphate acyltransferase epsilon (AGPAT5)
3. Cytidine triphosphate + PA(18:0/20:4(5Z,8Z,11Z,14Z)) => Pyrophosphate + CDP-DG(18:0/20:4(5Z,8Z,11Z,14Z)); enzyme: Phosphatidate cytidylyltransferase 2 (CDS2)
4. CDP-DG(18:0/20:4(5Z,8Z,11Z,14Z)) + Glycerol 3-phosphate => PGP(18:0/20:4(5Z,8Z,11Z,14Z)) + Cytidine monophosphate; enzyme: CDP-diacylglycerol--glycerol-3-phosphate 3-phosphatidyltransferase, mitochondrial (PGS1)

## Proteins
Glycerol-3-phosphate dehydrogenase [NAD(+)], cytoplasmic (GPD1, P21695); 1-Acyl-sn-glycerol-3-phosphate acyltransferase epsilon (AGPAT5, Q9NUQ2); Phosphatidate cytidylyltransferase 2 (CDS2, O95674); CDP-diacylglycerol--glycerol-3-phosphate 3-phosphatidyltransferase, mitochondrial (PGS1, Q32NB8); Phosphatidylglycerophosphatase and protein-tyrosine phosphatase 1 (PTPMT1, Q8WUK0); Cardiolipin synthase (CRLS1, Q9UJA2); Glycerol-3-phosphate acyltransferase

## Genes in the diagram
GPAM

## Metabolites
Arachidonyl-CoA; CDP-DG(16:1(9Z)/16:0); CDP-DG(18:0/20:4(5Z,8Z,11Z,14Z)); Coenzyme A; Cytidine monophosphate; Cytidine triphosphate; Dihydroxyacetone phosphate; Glycerol 3-phosphate; Heptadecanoyl-CoA; Hydrogen Ion; LysoPA(18:0/0:0); NAD; NADH; PA(18:0/20:4(5Z,8Z,11Z,14Z)); PG(16:0/16:0); PGP(18:0/20:4(5Z,8Z,11Z,14Z)); Phosphate; Pyrophosphate; Water

## Description
Cardiolipin (CL) is an important component of the inner mitochondrial membrane where it constitutes about 20% of the total lipid composition. It is essential for the optimal function of numerous enzymes that are involved in mitochondrial energy metabolism (Wikipedia). Cardiolipin biosynthesis occurs mainly in the mitochondria, but there also exists an alternative synthesis route for CDP-diacylglycerol that takes place in the endoplasmic reticulum. This second route may supplement this pathway. All membrane-localized enzymes are coloured dark green in the image. First, dihydroxyacetone phosphate (or glycerone phosphate) from glycolysis is used by the cytosolic enzyme glycerol-3-phosphate dehydrogenase [NAD(+)] to synthesize sn-glycerol 3-phosphate. Second, the mitochondrial outer membrane enzyme glycerol-3-phosphate acyltransferase esterifies an acyl-group to the sn-1 position of sn-glycerol 3-phosphate to form 1-acyl-sn-glycerol 3-phosphate (lysophosphatidic acid or LPA). Third, the enzyme 1-acyl-sn-glycerol-3-phosphate acyltransferase converts LPA into phosphatidic acid (PA or 1,2-diacyl-sn-glycerol 3-phosphate) by esterifying an acyl-group to the sn-2 position of the glycerol backbone. PA is then transferred to the inner mitochondrial membrane to continue cardiolipin synthesis. Fourth, magnesium-dependent phosphatidate cytidylyltransferase catalyzes the conversion of PA into CDP-diacylglycerol. Fifth, CDP-diacylglycerol--glycerol-3-phosphate 3-phosphatidyltransferase synthesizes phosphatidylglycerophosphate (PGP). Sixth, phosphatidylglycerophosphatase and protein-tyrosine phosphatase dephosphorylates PGP to form phosphatidylglycerol (PG). Last, cardiolipin synthase catalyzes the synthesis of cardiolipin by transferring a phosphatidyl group from a second CDP-diacylglycerol to PG. It requires a divalent metal cation cofactor.

## References
PMID 16678169, PMID 21173190, PMID 22409430, PMID 16460752, PMID 24549054, PMID 7772607, PMID 14702039, PMID 17974005